One subsystem of Bifidobacterium longum NCC2705 (ModelSEED/ProjectNotebooks), a genome-scale metabolic model of Bifidobacterium longum NCC2705: 17 reactions and 15 genes.
The model file names no subsystems; reactions are grouped by the subsystem or pathway that their identifiers have in BiGG, VMH, KEGG or MetaCyc, so a group may be only a fragment of its pathway.

1. 1-(2-Carboxyphenylamino)-1-deoxy-D-ribulose-5-phosphate, EC 4.1.1.48
   H+ + 1-(2-carboxyphenylamino)-1-deoxyribulose 5-phosphate -> Indoleglycerol phosphate + H2O + CO2  (cytosol)
   Genes: peg_704

2. (1S,2R)-1-C-(indol-3-yl)glycerol 3-phosphate, EC 4.1.2.8, 4.2.1.20
   Indoleglycerol phosphate <-> indol + Glyceraldehyde3-phosphate  (cytosol)
   Genes: peg_703 and peg_704

3. L-Serine hydro-lyase (adding indoleglycerol-phosphate), EC 4.2.1.122, 4.2.1.20
   L-Serine + indol <-> H2O + L-Tryptophan  (cytosol)
   Genes: peg_703 and peg_704

4. Shikimate:NADP+ 5-oxidoreductase, EC 1.1.1.25, 1.1.1.282
   NADP + Shikimate <-> 3-Dehydroshikimate + NADPH + H+  (cytosol)
   Genes: peg_654

5. L-arogenate:NAD+ oxidoreductase, EC 1.3.1.78, 1.3.1.79
   NADP + Pretyrosine -> CO2 + NADPH + L-Tyrosine  (cytosol)
   Genes: peg_1314

6. L-arogenate:NAD+ oxidoreductase, EC 1.3.1.43, 1.3.1.79
   NAD + Pretyrosine -> NADH + CO2 + L-Tyrosine  (cytosol)
   Genes: peg_1314

7. ATP:shikimate 3-phosphotransferase, EC 2.7.1.71
   ATP + Shikimate <-> ADP + 3-phosphoshikimate  (cytosol)
   Genes: peg_821

8. Phosphoenolpyruvate:3-phosphoshikimate, EC 2.5.1.19
   Phosphoenolpyruvate + 3-phosphoshikimate <-> 5-O--1-Carboxyvinyl-3-phosphoshikimate + H+ + Phosphate  (cytosol)
   Genes: peg_911

9. 5-O-(1-Carboxyvinyl)-3-phosphoshikimate phosphate-lyase, EC 4.2.3.5
   5-O--1-Carboxyvinyl-3-phosphoshikimate -> H+ + Phosphate + Chorismate  (cytosol)
   Genes: peg_822

10. Chorismate pyruvate-lyase (amino-accepting), EC 4.1.3.27
   NH3 + Chorismate -> Pyruvate + H2O + H+ + Anthranilate  (cytosol)
   Genes: peg_638 and peg_545

11. N-(5-Phospho-D-ribosyl)anthranilate:pyrophosphate, EC 2.4.2.18
   PRPP + Anthranilate -> PPi + N-5-phosphoribosyl-anthranilate  (cytosol)
   Genes: peg_1350

12. Chorismate pyruvate-lyase (amino-accepting), EC 4.1.3.27
   L-Glutamine + Chorismate -> Pyruvate + H+ + Anthranilate + L-Glutamate  (cytosol)
   Genes: peg_638 and peg_545

13. Chorismate pyruvatemutase, EC 5.4.99.5
   Chorismate -> Prephenate  (cytosol)
   Genes: peg_366

14. Prephenate hydro-lyase (decarboxylating), EC 4.2.1.51, 4.2.1.91
   Prephenate + H+ -> Phenylpyruvate + H2O + CO2  (cytosol)
   Genes: peg_1313

15. Phosphoenolpyruvate:D-erythrose-4-phosphate, EC 2.5.1.54, 4.1.2.15
   D-Erythrose4-phosphate + H2O + Phosphoenolpyruvate -> DAHP + H+ + Phosphate  (cytosol)
   Genes: peg_366 or peg_293 or peg_292

16. 2-Dehydro-3-deoxy-D-arabino-heptonate 7-phosphate phosphate-lyase, EC 4.2.3.4
   DAHP -> H+ + 5-Dehydroquinate + Phosphate  (cytosol)
   Genes: peg_821

17. 3-Dehydroquinate hydro-lyase, EC 4.2.1.10
   5-Dehydroquinate -> 3-Dehydroshikimate + H2O  (cytosol)
   Genes: peg_820

Genes: peg_638, peg_545, peg_1350, peg_704, peg_654, peg_1314, peg_821, peg_1313, peg_820, peg_911, peg_366, peg_822, peg_703, peg_293, peg_292

Subsystem: Phenylalanine, tyrosine and tryptophan biosynthesis